AGORA2 Escherichia coli TW10119: Reactions with no subsystem
Organism: Escherichia coli TW10119
36 reactions and 15 genes.

1. ATP synthase (four protons for one ATP), periplasmatic (ATPS4pp)
   ADP [cytosol] + 4 H+ [periplasm] + phosphate [cytosol] -> ATP [cytosol] + H2O [cytosol] + 3 H+ [cytosol]

2. cytochrome oxidase bd (ubiquinol-8: 2 protons), periplasmatic (CYTBDpp)
   2 H+ [cytosol] + 0.5 O2 [cytosol] + Ubiquinol-8 [cytosol] -> H2O [cytosol] + 2 H+ [periplasm] + Ubiquinone-8 [cytosol]

3. formate dehydrogenase (quinone-8: 2 protons), periplasmatic (FDH2pp)
   Formate [cytosol] + 3 H+ [cytosol] + Ubiquinone-8 [cytosol] -> CO2 [cytosol] + 2 H+ [periplasm] + Ubiquinol-8 [cytosol]

4. FMNH2-dependent monooxygenase (FDMO), EC 1.14.14.5
   Reduced FMN + Isethionic acid + O2 -> FMN + glycolaldehyde + H2O + H+ + Sulfite  (cytosol)
   Genes: ECTW10119_RS18480
   MetaNetX MNXR82815

5. FMNH2-dependent monooxygenase (methanesulfonate) (FDMO2), EC 1.14.14.34, 1.14.14.5, 1.14.14.
   Reduced FMN + methanesulfonate + O2 -> formaldehyde + FMN + H2O + H+ + Sulfite  (cytosol)
   Genes: ECTW10119_RS18480
   MetaNetX MNXR82816

6. FMNH2-dependent monooxygenase (ethanesulfonate) (FDMO3)
   ethanesulfonate + Reduced FMN + O2 -> Acetaldehyde + FMN + H2O + H+ + Sulfite  (cytosol)
   Genes: ECTW10119_RS18480
   MetaNetX MNXR82817

7. FMNH2-dependent monooxygenase (butanesulfonate) (FDMO4), EC 1.14.14.5
   butanesulfonate + Reduced FMN + O2 -> Butanal + FMN + H2O + H+ + Sulfite  (cytosol)
   Genes: ECTW10119_RS18480
   MetaNetX MNXR82818

8. FMN-dependent monooxygenase (hexanesulfonate) (FDMO5)
   Reduced FMN + hexanesulfonate + O2 -> FMN + H2O + H+ + hexanal + Sulfite  (cytosol)
   Genes: ECTW10119_RS18480
   MetaNetX MNXR94327

9. FMNH2-dependent monooxygenase (sulfoacetate) (FDMO6)
   Reduced FMN + O2 + sulfoacetate -> FMN + glyoxylate + H2O + H+ + Sulfite  (cytosol)
   Genes: ECTW10119_RS18480
   MetaNetX MNXR82820

10. frdo (FRDO), EC 1.18.1.2
   Reduced ferredoxin + NADP+ -> Oxidized ferredoxin + H+ + NADPH  (cytosol)
   Genes: ECTW10119_RS00735

11. hydrogen:ferredoxin oxidoreductase (HYD4), EC 1.12.7.2
   Reduced ferredoxin -> Oxidized ferredoxin + Hydrogen  (cytosol)

12. hydrogenase (ubiquinone-8: 2 protons), periplasmatic (HYD1pp)
   Hydrogen [cytosol] + 2 H+ [cytosol] + Ubiquinone-8 [cytosol] -> 2 H+ [periplasm] + Ubiquinol-8 [cytosol]

13. Hydrogenase (menaquinone8: 2 protons), periplasmatic (HYD2pp)
   Hydrogen [cytosol] + 2 H+ [cytosol] + Menaquinone 8 [cytosol] -> 2 H+ [periplasm] + Menaquinol 8 [cytosol]

14. Cytochrome oxidase, proton pump (Menaquinol), periplasmatic (CYOmqpp)
   4 H+ [cytosol] + Menaquinol 8 [cytosol] + 0.5 O2 [cytosol] -> H2O [cytosol] + 4 H+ [periplasm] + Menaquinone 8 [cytosol]

15. NADH dehydrogenase (menaquinone-8 & 0 protons) (NADH10), EC 1.6.5.3
   H+ + Menaquinone 8 + NADH -> Menaquinol 8 + NAD+  (cytosol)
   Genes: ECTW10119_RS16695
   MetaNetX MNXR83428

16. cytochrome oxidase bd (menaquinol-8: 2 protons), periplasmatic (CYTBD2pp)
   2 H+ [cytosol] + Menaquinol 8 [cytosol] + 0.5 O2 [cytosol] -> H2O [cytosol] + 2 H+ [periplasm] + Menaquinone 8 [cytosol]

17. bio1
   0.0079397 10-Formyltetrahydrofolate + 0.0079397 2-Demethylmenaquinone 8 + 0.0079397 5-Methyltetrahydrofolate + 0.0079397 acyl carrier protein + 0.0018061 Peptidoglycan polymer (n subunits) + 0.0079397 Adenosylcobalamin + 0.26756 L-alanine + 0.0079397 S-Adenosyl-L-methionine + 0.1934 L-arginine + 0.14833 L-asparagine + 0.14833 L-aspartate + 41.2914 ATP + 0.0079397 calcium(2+) + 0.0079397 Chloride + 0.0085871 cardiolipin (tetraoctadecanoyl, n-C18:0) + 0.0085871 cardiolipin (14-methyl-hexadecanoyl, anteiso-C17) + 0.0085871 cardiolipin (15-methyl-hexadecanoyl, iso-C17) + 0.0079397 CoA + 0.0079397 Co2+ + 0.025039 core oligosaccharide lipid A + 0.026124 CTP + 0.0079397 Cu2+ + 0.056954 L-cysteine + 0.013356 dATP + 0.013517 dCTP + 0.013517 dGTP + DNA replication + 0.013356 dTTP + 0.0079397 FAD + 0.0079397 Fe2+ + 0.0079397 Fe3+ + 0.261 L-glutamine + 0.261 L-glutamate + 0.40933 Glycine + 0.0079397 Reduced glutathione + 0.042403 GTP + 41.257 H+ + 0.081948 L-histidine + 0.27043 L-isoleucine + 0.0079397 potassium + 0.02504 KDO(2)-lipid IV(A) with laurate + 0.34746 L-leucine + 0.3237 L-lysine + 0.1135 L-methionine + 0.0079397 magnesium + 0.0079397 Mn2+ + 0.0079397 Menaquinone 8 + 0.0079397 NAD+ + 0.0079397 NADP+ + 0.0085871 phosphatidylethanolamine (dioctadecanoyl, n-C18:0) + 0.0085871 Phosphatidylethanolamine (14-methyl-hexadecanoyl, anteiso-C17) + 0.0085871 Phosphatidylethanolamine (15-methyl-hexadecanoyl, iso-C17) + 0.0085871 Phosphatidylglycerol (dioctadecanoyl, n-C18:0) + 0.0085871 Phosphatidylglycerol (14-methyl-hexadecanoyl, anteiso-C17) + 0.0085871 Phosphatidylglycerol (15-methyl-hexadecanoyl, iso-C17) + 0.17619 L-phenylalanine + 0.0079397 Protoheme + 0.16103 L-proline + Protein biosynthesis + 0.0079397 Putrescine + 0.0079397 Pyridoxal 5-phosphate + 0.0079397 Ubiquinone-8 + 0.0079397 Riboflavin + RNA transcription + 0.21675 L-serine + 0.0079397 Siroheme + 0.0079397 sulfate + 0.0079397 Spermidine + 0.0079397 5,6,7,8-Tetrahydrofolate + 0.0079397 Thiamine diphosphate + 0.18684 L-threonine + 0.054496 L-tryptophan + 0.11104 L-tyrosine + 0.0018061 Undecaprenyl diphosphate + 0.028225 UTP + 0.30772 L-valine + 0.0079397 Zinc -> 0.0072242 Peptidoglycan polymer (n-1 subunits) + 41.257 ADP + 0.0079397 apoprotein + Produced biomass + 0.0079397 Cobinamide + 0.0079397 5,6-Dimethylbenzimidazole + 45.354 H2O + 41.2491 phosphate + 0.18489 Diphosphate  (cytosol)

18. Dimethyl sulfoxide reductase (Menaquinol 8) (DMSOR1), EC 1.8.5.3
   Dimethyl sulfoxide + Menaquinol 8 -> Dimethyl sulfide + H2O + Menaquinone 8  (cytosol)
   Genes: (ECTW10119_RS08220 or ECTW10119_RS18665) and (ECTW10119_RS08215 or ECTW10119_RS18670) and (ECTW10119_RS08225 or ECTW10119_RS18660)
   MetaNetX MNXR26703

19. Dimethyl sulfoxide reductase (Menaquinol), periplasmatic (DMSORmqpp)
   Dimethyl sulfoxide [periplasm] + Menaquinol 8 [cytosol] -> Dimethyl sulfide [periplasm] + H2O [periplasm] + Menaquinone 8 [cytosol]

20. Ammonia-forming cytochrome c nitrite reductase, periplasmic (Menaquinol), periplasmatic (NO2rPmqpp)
   2 H+ [periplasm] + 3 Menaquinol 8 [cytosol] + Nitrite [periplasm] -> 2 H2O [periplasm] + 3 Menaquinone 8 [cytosol] + Ammonium [periplasm]

21. Nitrate reductase (Menaquinol-8), periplasmatic (NO3R2pp)
   2 H+ [cytosol] + Menaquinol 8 [cytosol] + Nitrate [cytosol] -> H2O [cytosol] + 2 H+ [periplasm] + Menaquinone 8 [cytosol] + Nitrite [cytosol]

22. Cytochrome c nitrite reductase (NTRIR5), EC 1.7.2.2
   6 Ferricytochrome c + 2 H2O + Ammonium <-> 6 Ferrocytochrome C + 8 H+ + Nitrite  (cytosol)
   Genes: ECTW10119_RS31740 or ECTW10119_RS31735
   MetaNetX MNXR93873

23. Respiratory nitrate reductase, periplasmic (Menaquinol), periplasmatic (NO3rPmqpp)
   Menaquinol 8 [cytosol] + Nitrate [periplasm] -> H2O [periplasm] + Menaquinone 8 [cytosol] + Nitrite [periplasm]

24. Ammonia-forming cytochrome c nitrite reductase, periplasmic (Ubiquinol), periplasmatic (NO2rPuqpp)
   2 H+ [periplasm] + Nitrite [periplasm] + 3 Ubiquinol-8 [cytosol] -> 2 H2O [periplasm] + Ammonium [periplasm] + 3 Ubiquinone-8 [cytosol]

25. Trimethylamine N-oxide reductase (menaquinol 8) (TMAOR1), EC 1.6.6.9
   H+ + Menaquinol 8 + Trimethylamine N-oxide -> H2O + Menaquinone 8 + trimethylamine  (cytosol)
   Genes: (ECTW10119_RS18665 or ECTW10119_RS08220) and (ECTW10119_RS08215 or ECTW10119_RS18670) and (ECTW10119_RS08225 or ECTW10119_RS18660)
   MetaNetX MNXR26708

26. Trimethylamine N-oxide reductase menaquinol 8 (extracellular) irreversible, periplasmatic (TMAOR1epp)
   H+ [periplasm] + Menaquinol 8 [cytosol] + Trimethylamine N-oxide [periplasm] -> H2O [periplasm] + Menaquinone 8 [cytosol] + trimethylamine [periplasm]

27. Trimethylamine N-oxide reductase demethylmenaquinol 8 (extracellular), periplasmatic (TMAOR2epp)
   2-Demethylmenaquinol 8 [cytosol] + H+ [periplasm] + Trimethylamine N-oxide [periplasm] <-> 2-Demethylmenaquinone 8 [cytosol] + H2O [periplasm] + trimethylamine [periplasm]

28. Hydrogenase (Demethylmenaquinone-8: 2 protons) (HYD3), EC 1.12.99.6
   2-Demethylmenaquinone 8 + Hydrogen -> 2-Demethylmenaquinol 8  (cytosol)
   Genes: (ECTW10119_RS05625 or ECTW10119_RS18065) and (ECTW10119_RS18070 or ECTW10119_RS05610)
   MetaNetX MNXR69268

29. Dimethyl sulfoxide reductase (Demethylmenaquinol 8) (DMSOR2), EC 1.8.5.3
   2-Demethylmenaquinol 8 + Dimethyl sulfoxide -> 2-Demethylmenaquinone 8 + Dimethyl sulfide + H2O  (cytosol)
   Genes: (ECTW10119_RS18670 or ECTW10119_RS08215) and (ECTW10119_RS08225 or ECTW10119_RS18660) and (ECTW10119_RS08220 or ECTW10119_RS18665)
   MetaNetX MNXR26772

30. NADH dehydrogenase (demethylmenaquinone-8 & 0 protons) (NADH9), EC 1.6.5.3
   2-Demethylmenaquinone 8 + H+ + NADH -> 2-Demethylmenaquinol 8 + NAD+  (cytosol)
   Genes: ECTW10119_RS16695
   MetaNetX MNXR26765

31. Dimethyl sulfoxide reductase (2-demethylmenaquinone), periplasmatic (DMSORdmqpp)
   2-Demethylmenaquinol 8 [cytosol] + Dimethyl sulfoxide [periplasm] -> 2-Demethylmenaquinone 8 [cytosol] + Dimethyl sulfide [periplasm] + H2O [periplasm]

32. Trimethylamine N-oxide reductase (demethylmenaquinol 8) (TMAOR2), EC 1.6.6.9
   2-Demethylmenaquinol 8 + H+ + Trimethylamine N-oxide -> 2-Demethylmenaquinone 8 + H2O + trimethylamine  (cytosol)
   Genes: (ECTW10119_RS08220 or ECTW10119_RS18665) and (ECTW10119_RS18660 or ECTW10119_RS08225) and (ECTW10119_RS08215 or ECTW10119_RS18670)
   MetaNetX MNXR26771

33. NADH dehydrogenase (ubiquinone-8 ) (NADH5), EC 1.6.5.3
   H+ + NADH + Ubiquinone-8 -> NAD+ + Ubiquinol-8  (cytosol)
   Genes: ECTW10119_RS16695
   MetaNetX MNXR83430

34. NADH dehydrogenase (ubiquinone-8 & 3.5 protons), periplasmatic (NADH6pp)
   4.5 H+ [cytosol] + NADH [cytosol] + Ubiquinone-8 [cytosol] -> 3.5 H+ [periplasm] + NAD+ [cytosol] + Ubiquinol-8 [cytosol]

35. Nitrate reductase (Ubiquinol-8), periplasmatic (NO3R1pp)
   2 H+ [cytosol] + Nitrate [cytosol] + Ubiquinol-8 [cytosol] -> H2O [cytosol] + 2 H+ [periplasm] + Nitrite [cytosol] + Ubiquinone-8 [cytosol]

36. Respiratory nitrate reductase, periplasmic (Ubiquinol), periplasmatic (NO3rPuqpp)
   Nitrate [periplasm] + Ubiquinol-8 [cytosol] -> H2O [periplasm] + Nitrite [periplasm] + Ubiquinone-8 [cytosol]

Genes: ECTW10119_RS08220, ECTW10119_RS18665, ECTW10119_RS08215, ECTW10119_RS18670, ECTW10119_RS08225, ECTW10119_RS18660, ECTW10119_RS18480, ECTW10119_RS00735, ECTW10119_RS05625, ECTW10119_RS18065, ECTW10119_RS18070, ECTW10119_RS05610, ECTW10119_RS16695, ECTW10119_RS31740, ECTW10119_RS31735